Glycolysis / Gluconeogenesis in an organism or community that the file does not name
Subsystem of Shewanella_sp_A9_bc55_testmultiplegenomes (TheMEMOLab/SalmonMicrobialGenomeAtlas_SMGA), a genome-scale metabolic model of an organism or community that the file does not name. It holds 18 reactions and 28 genes.
The model file names no subsystems; reactions are grouped by the subsystem or pathway that their identifiers have in BiGG, VMH, KEGG or MetaCyc, so a group may be only a fragment of its pathway.

- ATP + Oxaloacetate => ADP + CO2 + Phosphoenolpyruvate in the cytosol. ATP oxaloacetate carboxy lyase transphosphorylatingphosphoenolpyruvate forming (EC 4.1.1.49), encoded by Shewanella_sp._A9_bc55__testmultiplegenomes.RAST.CDS.2891.
- H+ + ADP + Phosphoenolpyruvate => ATP + Pyruvate in the cytosol. ATP pyruvate 2 O phosphotransferase (EC 2.7.1.40), encoded by Shewanella_sp._A9_bc55__testmultiplegenomes.RAST.CDS.792.
- H+ + Thiamine diphosphate + Pyruvate => CO2 + Hydroxy ethyl Thiamin diphosphate in the cytosol. pyruvate thiamin diphosphate acetaldehydetransferase decarboxylating (EC 1.2.4.1, 2.2.1.6, 4.1.1.1), encoded by ((Shewanella_sp._A9_bc55__testmultiplegenomes.RAST.CDS.387 or Shewanella_sp._A9_bc55__testmultiplegenomes.RAST.CDS.2518) and (Shewanella_sp._A9_bc55__testmultiplegenomes.RAST.CDS.2517 or Shewanella_sp._A9_bc55__testmultiplegenomes.RAST.CDS.386)) or Shewanella_sp._A9_bc55__testmultiplegenomes.RAST.CDS.627 or Shewanella_sp._A9_bc55__testmultiplegenomes.RAST.CDS.3406.
- Hydroxy ethyl Thiamin diphosphate => Thiamine diphosphate + Acetaldehyde in the cytosol. R00755 (EC 4.1.1.1), encoded by Shewanella_sp._A9_bc55__testmultiplegenomes.RAST.CDS.627.
- H2O + NAD+ + Acetaldehyde => 2 H+ + NADH + Acetate in the cytosol. Acetaldehyde NAD plus oxidoreductase (EC 1.2.1.3, 1.2.1.5), encoded by Shewanella_sp._A9_bc55__testmultiplegenomes.RAST.CDS.2640 or Shewanella_sp._A9_bc55__testmultiplegenomes.RAST.CDS.1793 or Shewanella_sp._A9_bc55__testmultiplegenomes.RAST.CDS.613.
- ATP + CoA + Acetate => H+ + Diphosphate + AMP + Acetyl-CoA in the cytosol. Acetate CoA ligase AMP forming (EC 6.2.1.1), encoded by Shewanella_sp._A9_bc55__testmultiplegenomes.RAST.CDS.98.
- NAD+ + Ethanol <=> H+ + NADH + Acetaldehyde in the cytosol. ethanol NAD plus oxidoreductase (EC 1.1.1.1, 1.1.1.71), encoded by Shewanella_sp._A9_bc55__testmultiplegenomes.RAST.CDS.4314 or Shewanella_sp._A9_bc55__testmultiplegenomes.RAST.CDS.506 or Shewanella_sp._A9_bc55__testmultiplegenomes.RAST.CDS.612 or Shewanella_sp._A9_bc55__testmultiplegenomes.RAST.CDS.622 or Shewanella_sp._A9_bc55__testmultiplegenomes.RAST.CDS.3565.
- Hydroxy ethyl Thiamin diphosphate + Lipoamide => Thiamine diphosphate + S-Acetyldihydrolipoamide in the cytosol. R03270 (EC 1.2.4.1), encoded by Shewanella_sp._A9_bc55__testmultiplegenomes.RAST.CDS.3406.
- CoA + S-Acetyldihydrolipoamide => Acetyl-CoA + Dihydrolipoamide in the cytosol. acetyl CoA enzyme N6 dihydrolipoyllysine S acetyltransferase (EC 2.3.1.12), encoded by Shewanella_sp._A9_bc55__testmultiplegenomes.RAST.CDS.3407.
- D-Glycerate 2-phosphate <=> H2O + Phosphoenolpyruvate in the cytosol. 2 phospho D glycerate hydro lyase phosphoenolpyruvate forming (EC 4.2.1.11), encoded by Shewanella_sp._A9_bc55__testmultiplegenomes.RAST.CDS.4357.
- D-Glucose 1-phosphate <=> D-Glucose 6-phosphate in the cytosol. alpha D Glucose 1 phosphate 1 6 phosphomutase (EC 5.4.2.2, 5.4.2.5), encoded by Shewanella_sp._A9_bc55__testmultiplegenomes.RAST.CDS.536.
- D-Glycerate 2-phosphate <=> 3-Phospho-D-glycerate in the cytosol. 2 Phospho D glycerate 2 3 phosphomutase (EC 5.4.2.1, 5.4.2.11, 5.4.2.12), encoded by Shewanella_sp._A9_bc55__testmultiplegenomes.RAST.CDS.2959.
- ATP + 3-Phospho-D-glycerate <=> ADP + 3-Phospho-D-glyceroyl phosphate in the cytosol. ATP 3 phospho D glycerate 1 phosphotransferase (EC 2.7.2.3), encoded by Shewanella_sp._A9_bc55__testmultiplegenomes.RAST.CDS.3770.
- Phosphate + NAD+ + Glyceraldehyde 3-phosphate <=> H+ + NADH + 3-Phospho-D-glyceroyl phosphate in the cytosol. D glyceraldehyde 3 phosphate NAD plus oxidoreductase phosphorylating (EC 1.2.1.12, 1.2.1.59), encoded by Shewanella_sp._A9_bc55__testmultiplegenomes.RAST.CDS.680 or Shewanella_sp._A9_bc55__testmultiplegenomes.RAST.CDS.2332.
- H+ + NADPH + 3-Phospho-D-glyceroyl phosphate => Phosphate + NADP+ + Glyceraldehyde 3-phosphate in the cytosol. D glyceraldehyde 3 phosphate NADP plus oxidoreductase phosphorylating (EC 1.2.1.13, 1.2.1.59), encoded by Shewanella_sp._A9_bc55__testmultiplegenomes.RAST.CDS.678.
- Glyceraldehyde 3-phosphate <=> Dihydroxyacetone phosphate in the cytosol. D glyceraldehyde 3 phosphate aldose ketose isomerase (EC 5.3.1.1), encoded by Shewanella_sp._A9_bc55__testmultiplegenomes.RAST.CDS.1676.
- D-Glucose <=> glc_bD in the cytosol. D glucose 1 epimerase (EC 5.1.3.3), encoded by Shewanella_sp._A9_bc55__testmultiplegenomes.RAST.CDS.3580.
- Beta D glucose 6 phosphate <=> D-Fructose 6-phosphate in the cytosol. beta D Glucose 6 phosphate ketol isomerase (EC 5.3.1.9), encoded by Shewanella_sp._A9_bc55__testmultiplegenomes.RAST.CDS.4207.